One subsystem of Lactobacillus animalis strain 381-IL-28 (Tjmoutinho/Lactobacillus), a genome-scale metabolic model of Ligilactobacillus animalis: 4 reactions and 4 genes.
The model file names no subsystems; reactions are grouped by the subsystem or pathway that their identifiers have in BiGG, VMH, KEGG or MetaCyc, so a group may be only a fragment of its pathway.

reaction | equation | compartment | EC | gene rule | PMID
N-Formyl-L-aspartate amidohydrolase | H2O + N-Formyl-L-aspartate ⇌ L-Aspartate + Formate | cytosol | 3.5.1.15, 3.5.1.8 | 1605_._9_._peg_._632 | -
N-Formimino-L-glutamate formiminohydrolase | L-Glutamate + Formamide → H2O + N-Formimino-L-glutamate | cytosol | 3.5.3.8 | 1605_._9_._peg_._1787 | -
5-Formiminotetrahydrofolate:L-glutamate N-formiminotransferase | L-Glutamate + 5-Formiminotetrahydrofolate ⇌ Tetrahydrofolate + N-Formimino-L-glutamate | cytosol | 2.1.2.5 | 1605_._9_._peg_._743 | -
D-erythro-1-(Imidazol-4-yl)glycerol 3-phosphate hydro-lyase | D-erythro-imidazol-glycerol-phosphate → H2O + imidazole acetol-phosphate | cytosol | 4.2.1.19 | 1605_._9_._peg_._687 | -

Subsystem: Histidine metabolism